One subsystem of blankName (saracardoso/Metabolic_Models), a genome-scale metabolic model of Homo sapiens: 32 reactions and 48 genes.

1. MAR00712, EC 1.1.1.42
   isocitrate + NADP+ -> AKG + CO2 + NADPH  (peroxisome)
   Genes: IDH1 or IDH2
   Evidence: PMID 15173171, 10521434

2. MAR03992, EC 1.6.2.2
   2 ferricytochrome B5 + NADH <-> 2 ferrocytochrome B5 + H+ + NAD+  (cytosol)
   Genes: CYB5R4 or CYB5R3 or CYB5R1 or CYB5R2 or CYB5R5
   Evidence: PMID 2500149, 6841358, 7294831, 8143727

3. MAR04228, EC 1.13.11.6
   3-hydroxyanthranilate + O2 -> 2-amino-3-carboxymuconate semialdehyde + H+  (cytosol)
   Genes: HAAO
   Evidence: PMID 12007609

4. MAR04263, EC 3.6.1.22
   H2O + NAD+ -> AMP + 2 H+ + nicotinamide D-ribonucleotide  (cytosol)
   Genes: NUDT12 Closed in the default model.

5. MAR04259, EC 3.5.1.42
   H2O + nicotinamide D-ribonucleotide -> H+ + NH3 + nicotinate ribonucleotide  (cytosol)
   Evidence: PMID 7021549 Closed in the default model.

6. MAR04252, EC 3.1.3.5
   H2O + nicotinate ribonucleotide -> nicotinate D-ribonucleoside + Pi  (cytosol)
   Genes: ACP3 or NT5C2 or NT5C1A or NT5C3A or NT5C or NT5E or NT5C3B or RBAK or NT5C1B or NT5M or NT5C1B-RDH14
   Evidence: PMID 11690631, 17405878, 6284244, 7999131

7. MAR04253
   ATP + nicotinate D-ribonucleoside -> ADP + H+ + nicotinate ribonucleotide  (cytosol)
   Genes: NMRK2 or NMRK1 Closed in the default model.

8. MAR04254, EC 2.4.2.11
   H+ + nicotinate + PRPP <-> nicotinate ribonucleotide + PPi  (cytosol)
   Genes: NAPRT
   Evidence: PMID 17604275

9. MAR04257, EC 2.7.7.1, 2.7.7.18
   ATP + H+ + nicotinate ribonucleotide <-> deamido-NAD + PPi  (cytosol)
   Genes: NMNAT2 or NMNAT3 or NMNAT1

10. MAR04255, EC 3.6.1.22, 3.6.1.9
   deamido-NAD + H2O -> AMP + 2 H+ + nicotinate ribonucleotide  (cytosol)
   Genes: NUDT12 or ENPP3 or ENPP1
   Evidence: PMID 11579996, 11946484 Closed in the default model.

11. MAR04260, EC 6.3.5.1
   ATP + deamido-NAD + glutamine + H2O -> AMP + glutamate + H+ + NAD+ + PPi  (cytosol)
   Genes: NADSYN1
   Evidence: PMID 11947665, 12547821, 2107886

12. MAR04261, EC 6.3.5.1
   ATP + deamido-NAD + NH3 -> AMP + NAD+ + PPi  (cytosol)
   Genes: NADSYN1

13. MAR04662, EC 2.4.2.1
   nicotinate D-ribonucleoside + Pi -> H+ + nicotinate + ribose-1-phosphate  (cytosol)
   Genes: PNP
   Evidence: PMID 2301, 37803

14. MAR08791, EC 2.4.2.1
   H+ + nicotinamide + ribose-1-phosphate <-> nicotinamide ribonucleoside + Pi  (cytosol)
   Genes: PNP

15. MAR04265, EC 2.7.1.22
   ATP + nicotinamide ribonucleoside -> ADP + H+ + nicotinamide D-ribonucleotide  (cytosol)
   Genes: NMRK2 or NMRK1

16. MAR04262, EC 2.4.2.12
   nicotinamide D-ribonucleotide + PPi <-> H+ + nicotinamide + PRPP  (cytosol)
   Genes: NAMPT
   Evidence: PMID 12555668, 1443581, 14612543, 4344987, 6176238

17. MAR07676, EC 2.1.1.1
   nicotinamide + SAM -> 1-methylnicotinamide + SAH  (cytosol)
   Genes: NNMT

18. MAR04251, EC 2.4.2.19
   2 H+ + PRPP + quinolinate -> CO2 + nicotinate ribonucleotide + PPi  (cytosol)
   Genes: QPRT
   Evidence: PMID 17868694

19. MAR04264, EC 3.1.3.5
   H2O + nicotinamide D-ribonucleotide -> nicotinamide ribonucleoside + Pi  (cytosol)
   Genes: ACP3 or NT5C2 or NT5C1A or NT5C3A or NT5C or NT5E or NT5C3B or NT5C1B or NT5M or NT5C1B-RDH14 Closed in the default model.

20. Nicotinamide-Nucleotide Adenylyltransferase, EC 2.7.4.6
   ATP + H+ + nicotinamide D-ribonucleotide -> NAD+ + PPi  (cytosol)
   Genes: NMNAT2 or NMNAT3

21. MAR04267, EC 2.7.7.1
   ATP + H+ + nicotinamide D-ribonucleotide -> NAD+ + PPi  (mitochondria)
   Genes: NMNAT2 or NMNAT3 or NMNAT1 Closed in the default model.

22. MAR04269, EC 2.7.1.23
   ATP + NAD+ -> ADP + H+ + NADP+  (cytosol)
   Genes: NADK or NADK2
   Evidence: PMID 11594753

23. MAR04270, EC 3.1.3.2
   H2O + NADP+ -> NAD+ + Pi  (cytosol)
   Genes: ACP3 or ACP5 or ACP4 or ACP1 or PXYLP1 or ACP6 or ACP7 Closed in the default model.

24. MAR04276, EC 2.7.7.1
   ATP + H+ + nicotinate ribonucleotide <-> deamido-NAD + PPi  (nucleus)
   Genes: NMNAT1

25. MAR04278, EC 6.3.5.1
   ATP + deamido-NAD + NH3 -> AMP + NAD+ + PPi  (nucleus)
   Genes: NADSYN1

26. MAR07142, EC 3.2.2.5
   H2O + NAD+ -> ADP-ribose + H+ + nicotinamide  (extracellular)
   Genes: CD38 or BST1 Closed in the default model.

27. MAR07143, EC 3.2.2.5
   H2O + NAD+ -> ADP-ribose + H+ + nicotinamide  (cytosol)
   Genes: CD38 or BST1 Closed in the default model.

28. MAR07623, EC 2.4.2.31
   [protein]-L-arginine + NAD+ -> [protein]-omega-N-(ADP-D-ribosyl)-L-arginine + H+ + nicotinamide  (cytosol)
   Genes: SIRT6 or ART4 or ART1 or ART3 or ART5

29. MAR07625, EC 2.4.2.31
   [protein]-L-arginine + H2O + NAD+ -> [protein] + H+ + N(omega)-(ADP-D-ribosyl)-L-arginine + nicotinamide  (cytosol)
   Genes: SIRT6 or ART4 or ART1 or ART3 or ART5

30. MAR07627, EC 3.2.2.5
   H2O + NADP+ -> ADP-ribose-2-phosphate + H+ + nicotinamide  (cytosol)
   Genes: CD38 or BST1 Closed in the default model.

31. MAR08788, EC 3.2.2.5
   H2O + NADP+ -> ADP-ribose-2-phosphate + H+ + nicotinamide  (extracellular)
   Genes: CD38 or BST1

32. MAR08790, EC 2.7.7.1
   ATP + H+ + nicotinamide D-ribonucleotide -> NAD+ + PPi  (nucleus)
   Genes: NMNAT1

Genes: IDH1, IDH2, CYB5R4, CYB5R3, CYB5R1, CYB5R2, CYB5R5, HAAO, QPRT, ACP3, NT5C2, NT5C1A, NT5C3A, NT5C, NT5E, NT5C3B, RBAK, NT5C1B, NT5M, NT5C1B-RDH14, NMRK2, NMRK1, NAPRT, NUDT12, ENPP3, ENPP1, NMNAT2, NMNAT3, NMNAT1, NADSYN1, NAMPT, NADK, NADK2, ACP5, ACP4, ACP1, PXYLP1, ACP6, ACP7, PNP, CD38, BST1, SIRT6, ART4, ART1, ART3, ART5, NNMT

Subsystem: Nicotinate and nicotinamide metabolism